GCA_003086385-draft (mjrimon/Sulfolobus-panGEM): ethylmalonyl-CoA pathway
Organism: an organism or community that the file does not name
4 reactions and 2 genes.

1. (S)-3-Hydroxybutanoyl-CoA hydro-lyase, EC 4.2.1.55
   (S)-3-Hydroxybutyryl-CoA <=> H2O + Crotonyl-CoA  (cytosol)
   Genes: PVU68197.1

2. (3R)-3-Hydroxybutanoyl-CoA hydro-lyase, EC 4.2.1.55
   (R)-3-Hydroxybutanoyl-CoA <=> H2O + Crotonyl-CoA  (cytosol)
   Genes: PVU68197.1

3. rxn03874, EC 4.2.1.55
   H+ + H2O + Crotonyl-CoA <=> 3-Hydroxybutanoyl-CoA  (cytosol)
   Genes: PVU68197.1

4. (S)-3-Hydroxybutanoyl-CoA:NADP+ oxidoreductase, EC 1.1.1.157
   2 H+ + NADPH + Acetoacetyl-CoA => NADP + 3-Hydroxybutanoyl-CoA  (cytosol)
   Genes: PVU68206.1

Genes: PVU68197.1, PVU68206.1